One subsystem of KBase model GCF_000021725.1, a genome-scale metabolic model of Nautilia profundicola AmH: 9 reactions and 9 genes.
The model file names no subsystems; reactions are grouped by the subsystem or pathway that their identifiers have in BiGG, VMH, KEGG or MetaCyc, so a group may be only a fragment of its pathway.

- H2O [cytosol] + ATP [cytosol] + L-Leucine [extracellular space] → ADP [cytosol] + Phosphate [cytosol] + H+ [cytosol] + L-Leucine [cytosol]. nonpolar-amino-acid-transporting ATPase (EC 3.6.3.22), encoded by NAMH_RS01040 or NAMH_RS00390 or NAMH_RS00410 or NAMH_RS01035 or NAMH_RS00405.
- L-Arginine [extracellular space] + Ornithine [cytosol] ⇌ L-Arginine [cytosol] + Ornithine [extracellular space]. arginine/ornithine antiporter, encoded by NAMH_RS01475.
- H2O [cytosol] + ATP [cytosol] + L-Aspartate [extracellular space] → ADP [cytosol] + Phosphate [cytosol] + L-Aspartate [cytosol] + H+ [cytosol]. ATP phosphohydrolase (polar-amino-acid-importing) (EC 3.6.3.21), encoded by NAMH_RS02920 and NAMH_RS02910.
- H2O [cytosol] + ATP [cytosol] + L-Glutamate [extracellular space] → ADP [cytosol] + Phosphate [cytosol] + L-Glutamate [cytosol] + H+ [cytosol]. ATP phosphohydrolase (polar-amino-acid-importing) (EC 3.6.3.21), encoded by NAMH_RS02920 and NAMH_RS02910.
- H2O [cytosol] + ATP [cytosol] + L-Isoleucine [extracellular space] → ADP [cytosol] + Phosphate [cytosol] + H+ [cytosol] + L-Isoleucine [cytosol]. nonpolar-amino-acid-transporting ATPase (EC 3.6.3.22), encoded by NAMH_RS01040 or NAMH_RS00390 or NAMH_RS00410 or NAMH_RS01035 or NAMH_RS00405.
- H2O [cytosol] + ATP [cytosol] + L-Glutamine [extracellular space] → ADP [cytosol] + Phosphate [cytosol] + L-Glutamine [cytosol] + H+ [cytosol]. ATP phosphohydrolase (polar-amino-acid-importing) (EC 3.6.3.21, 7.4.2.1), encoded by NAMH_RS02925.
- H2O [cytosol] + ATP [cytosol] + L-Valine [extracellular space] → ADP [cytosol] + Phosphate [cytosol] + H+ [cytosol] + L-Valine [cytosol]. nonpolar-amino-acid-transporting ATPase (EC 3.6.3.22), encoded by NAMH_RS01040 or NAMH_RS00390 or NAMH_RS00410 or NAMH_RS01035 or NAMH_RS00405.
- D-Glucose [extracellular space] + Phosphoenolpyruvate [cytosol] → Pyruvate [cytosol] + D-glucose-6-phosphate [cytosol]. D-glucose transport via PEP:Pyr PTS, no gene assigned.
- Mn2+ [extracellular space] + H+ [extracellular space] → Mn2+ [cytosol] + H+ [cytosol]. manganese transport in via proton symport (EC 2.A.55.-.-), no gene assigned.

Subsystem: Transport, Inner Membrane